Path2Models BMID000000140642: genome-scale metabolic model of Rothia dentocariosa (strain ATCC 17931 / CDC X599 / XDIA)
Generated automatically from KEGG and MetaCyc with the SuBliMinaL Toolbox for the Path2Models project (PMID 24180668). The file also holds 1492 placeholder transport steps without genes, one for each metabolite, which are not listed.

The model has 1407 reactions, 2925 metabolites and 971 genes. Metabolites by compartment: intracellular 1447, extracellular 1445, biomass 33.
The model assigns no subsystems; reactions are grouped by the KEGG pathway of their KEGG reaction, so a group may be only a fragment of its pathway. Arrows are two-way because the pipeline did not curate directions.

Subsystems (reactions, genes):
- Reactions with no subsystem: 607, 354
- Purine metabolism: 64, 88
- Pyrimidine metabolism: 50, 60
- Glycolysis / Gluconeogenesis: 43, 59
- Pyruvate metabolism: 36, 43
- Arginine and proline metabolism: 33, 24
- Cysteine and methionine metabolism: 30, 33
- Alanine, aspartate and glutamate metabolism: 29, 36
- Phenylalanine, tyrosine and tryptophan biosynthesis: 29, 38
- Amino sugar and nucleotide sugar metabolism: 28, 33
- One carbon pool by folate: 26, 22
- Aminoacyl-tRNA biosynthesis: 26, 50
- Glycine, serine and threonine metabolism: 25, 37
- Methane metabolism: 24, 39
- Carbon fixation pathways in prokaryotes: 24, 44
- Valine, leucine and isoleucine biosynthesis: 24, 20
- Folate biosynthesis: 24, 20
- Citrate cycle (TCA cycle): 22, 29
- Fatty acid biosynthesis: 21, 13
- Nitrogen metabolism: 21, 27
- Pentose phosphate pathway: 20, 25
- Pantothenate and CoA biosynthesis: 19, 27
- Porphyrin and chlorophyll metabolism: 19, 27
- Carbon fixation in photosynthetic organisms: 18, 25
- Ubiquinone and other terpenoid-quinone biosynthesis: 18, 14
- Nicotinate and nicotinamide metabolism: 18, 15
- Fructose and mannose metabolism: 17, 22
- Terpenoid backbone biosynthesis: 17, 22
- Butanoate metabolism: 16, 26
- Glyoxylate and dicarboxylate metabolism: 15, 20
- Lysine biosynthesis: 15, 22
- Peptidoglycan biosynthesis: 15, 21
- Starch and sucrose metabolism: 14, 15
- Valine, leucine and isoleucine degradation: 13, 16
- Galactose metabolism: 13, 11
- Glycerophospholipid metabolism: 13, 15
- Propanoate metabolism: 12, 13
- Tyrosine metabolism: 12, 11
- Histidine metabolism: 12, 10
- Phenylalanine metabolism: 12, 7
- Riboflavin metabolism: 11, 12
- Thiamine metabolism: 10, 11
- Selenocompound metabolism: 8, 6
- Toluene degradation: 8, 3
- Glutathione metabolism: 7, 9
- Biosynthesis of unsaturated fatty acids: 7, 8
- D-Glutamine and D-glutamate metabolism: 7, 14
- Benzoate degradation: 7, 4
- Fatty acid degradation: 6, 12
- C5-Branched dibasic acid metabolism: 6, 11
- Glycerolipid metabolism: 6, 7
- Biotin metabolism: 6, 5
- Chlorocyclohexane and chlorobenzene degradation: 6, 2
- Steroid degradation: 6, 1
- Cyanoamino acid metabolism: 5, 7
- Tryptophan metabolism: 5, 4
- Taurine and hypotaurine metabolism: 4, 7
- beta-Alanine metabolism: 4, 5
- Polyketide sugar unit biosynthesis: 4, 7
- Streptomycin biosynthesis: 4, 7
- Polycyclic aromatic hydrocarbon degradation: 4, 1
- Lipoic acid metabolism: 4, 2
- Retinol metabolism: 4, 3
- alpha-Linolenic acid metabolism: 4, 3
- Biosynthesis of siderophore group nonribosomal peptides: 3, 6
- Sulfur metabolism: 3, 5
- Glucosinolate biosynthesis: 3, 3
- Lysine degradation: 3, 3
- Vitamin B6 metabolism: 3, 4
- Xylene degradation: 3, 0
- Pentose and glucuronate interconversions: 2, 4
- Novobiocin biosynthesis: 2, 3
- Isoquinoline alkaloid biosynthesis: 2, 1
- Tropane, piperidine and pyridine alkaloid biosynthesis: 2, 3
- D-Alanine metabolism: 2, 4
- Chloroalkane and chloroalkene degradation: 2, 1
- Naphthalene degradation: 2, 1
- Fatty acid elongation: 2, 6
- Inositol phosphate metabolism: 1, 2
- Benzoxazinoid biosynthesis: 1, 3
- Biosynthesis of vancomycin group antibiotics: 1, 3
- Tetracycline biosynthesis: 1, 1
- Aflatoxin biosynthesis: 1, 1
- Zeatin biosynthesis: 1, 1
- N-Glycan biosynthesis: 1, 1
- Biosynthesis of ansamycins: 1, 1
- Aminobenzoate degradation: 1, 1
- Caprolactam degradation: 1, 0
- Steroid hormone biosynthesis: 1, 1
- Butirosin and neomycin biosynthesis: 1, 3
- Dioxin degradation: 1, 0
- Penicillin and cephalosporin biosynthesis: 1, 1
- Styrene degradation: 1, 2
- Synthesis and degradation of ketone bodies: 1, 1
- Phenylpropanoid biosynthesis: 1, 0

Biomass reaction BIOMASS_REACTION: glycine + L-tyrosine zwitterion + L-aspartate(1-) + L-lysinium(1+) + L-threonine zwitterion + L-isoleucine zwitterion + L-leucine zwitterion + L-valine zwitterion + L-argininium(1+) + L-asparagine zwitterion + glutamate(1-) + L-glutamine zwitterion + L-proline + L-histidine zwitterion + L-alanine zwitterion + L-serine + L-cysteine zwitterion + L-methionine zwitterion + L-phenylalanine + L-tryptophan zwitterion + AMP + GMP(3-) + CMP + UMP(2-) + dAMP + dGMP(2-) + dCMP(2-) + dTMP + glycogen + ATP => ADP + phosphate + biomass